Triacylglycerol Degradation TG(22:1(13Z)/18:0/18:3(6Z,9Z,12Z)) (SMP0014070, PW014934)

Organism: Arabidopsis thaliana
Category: Metabolite Pathway / Metabolic

Description:
In higher plants, the primary seed storage reserve is triacylglycerol rather than carbohydrates. Thus, triacylglycerol degradation is an important pathway from which plants obtain energy for growth. First, triacylglycerol lipase, an enzyme localized to the oil body (storage vacuole) membrane, catalyzes the conversion of a triglyceride into a 1,2-diglyceride. Second, the predicted enzyme diglyceride lipase (coloured orange in the image) is theorized to catalyze the conversion of a 1,2-diglyceride iinto a 2-acylglycerol. Third, a 2-acylglycerol is spontaneously converted into a 1-monoglyceride. Fourth, acylhydrolase catalyzes the conversion of a 1-monoglyceride into glycerol. Fifth, glycerol kinase catalyzes the conversion of glycerol into glycerol 3-phosphate. Sixth, glycerol-3-phosphate dehydrogenase (coloured dark green in the image), localized to the mitochondrial inner membrane, catalyzes the conversion of glycerol 3-phosphate into glycerone phosphate.

Reactions and transport:
1. Water + TG(22:1(13Z)/18:0/18:3(6Z,9Z,12Z)) => DG(22:1(13Z)/18:0/0:0) + Gamma-Linolenic acid + Hydrogen Ion; catalyst: triacylglycerol lipase (SDP1); EC 3.1.1.3
2. DG(22:1(13Z)/18:0/0:0) + Water => Hydrogen Ion + MG(0:0/18:0/0:0) + Erucic acid; catalyst: diglyceride lipase (?); EC 3.1.1.34/3.1.1.79
3. MG(0:0/18:0/0:0) => MG(18:0/0:0/0:0); spontaneous
4. Water + MG(18:0/0:0/0:0) => Glycerol + Stearic acid + Hydrogen Ion; catalyst: acylhydrolase (DSEL); EC 3.1.1.23
5. Glycerol + Adenosine triphosphate <=> Adenosine diphosphate + Hydrogen Ion + Glycerol 3-phosphate; catalyst: glycerol kinase (NHO1); EC 2.7.1.30
6. Transport: Glycerol 3-phosphate [Cytosol] => Glycerol 3-phosphate [Mitochondrial Inner Membrane]; transporter: glycerol 3-phosphate transporter (?)
7. Glycerol 3-phosphate + an electron-transfer quinone => Glycerone phosphate + electron-transfer quinol; catalyst: glycerol-3-phosphate dehydrogenase (SDP6); EC 1.1.5.3

Linked pathways:
diacylglycerol and triacylglycerol biosynthesis via TG(22:1(13Z)/18:0/18:3(6Z,9Z,12Z))

Proteins:
glycerol kinase (NHO1, Q9M8L4); acylhydrolase (DSEL, O49523); glycerol 3-phosphate transporter (?, Z0Z000); glycerol-3-phosphate dehydrogenase (SDP6, Q9SS48); diglyceride lipase (?, Z0Z000); triacylglycerol lipase (SDP1, Q9LZA6)

Metabolites:
Adenosine diphosphate; Adenosine triphosphate; DG(22:1(13Z)/18:0/0:0); Erucic acid; Gamma-Linolenic acid; Glycerol; Glycerol 3-phosphate; Glycerone phosphate; Hydrogen Ion; MG(0:0/18:0/0:0); MG(18:0/0:0/0:0); Stearic acid; TG(22:1(13Z)/18:0/18:3(6Z,9Z,12Z)); Water; an electron-transfer quinone; electron-transfer quinol

References:
PMID 22303259, PMID 21477884, PMID 14756771, PMID 12586344, PMID 11130712, PMID 27862469, PMID 11130713